Xenobiotics metabolism in Fusobacterium nucleatum subsp polymorphum F0401
Subsystem of AGORA2 Fusobacterium nucleatum subsp polymorphum F0401, a genome-scale metabolic model of Fusobacterium nucleatum subsp polymorphum F0401, version 2.01. It holds 29 reactions and 14 genes.

1. alcophosphamide:NAD+ oxidoreductase (APOR)
   Aldophosphamide + H+ + NADH <=> Alcophosphamide + NAD+  (cytosol)
   Genes: HMPREF9369_RS03685

2. 2-chloro-2,5-dihydro-5-oxofuran-2-acetate lyase (CDHOFAL)
   H+ + 2,3,5-Trichloro-cis,cis-muconate <=> Hydrochloric Acid + 2,5-Dichloro-carboxymethylenebut-2-en-4-olide  (cytosol)
   Genes: WP_008701761.1

3. 3-Chloro-cis,cis-muconate cycloisomerisation (CLMCI)
   3-Chloro-cis,cis-muconate + H+ <=> Hydrochloric Acid + 4-Carboxymethylenebut-2-en-4-olide  (cytosol)
   Genes: WP_008701761.1

4. 2,5-Dichloro-cis,cis-muconate synthase (DCMS)
   Hydrochloric Acid + trans-2-Chlorodienelactone <=> 2,5-Dichloro-cis,cis-muconate + H+  (cytosol)
   Genes: WP_008701761.1

5. Cyclohexylamine:oxygen oxidoreductase (deaminating) (CHAOR)
   Cyclohexylamine + H2O + O2 => Cyclohexanone + Hydrogen peroxide + Ammonium  (cytosol)
   Genes: WP_008702665.1 or HMPREF9369_RS00080

6. cis-3-Chloro-2-propene-1-ol:NAD+ oxidoreductase (CLPOR)
   cis-3-Chloro-2-propene-1-ol + NAD+ <=> cis-3-Chloroallyl aldehyde + H+ + NADH  (cytosol)
   Genes: HMPREF9369_RS03685

7. Cyromazine hydrolase (CMZNH)
   Cyclopropylmelamine + H2O + H+ <=> N-Cyclopropylammeline + Ammonium  (cytosol)
   Genes: HMPREF9369_RS03260

8. N-Cyclopropylammeline Hydrolase (CPAMLNH)
   N-Cyclopropylammeline + H2O + H+ <=> N-Cyclopropylammelide + Ammonium  (cytosol)
   Genes: HMPREF9369_RS03260

9. N-Cyclopropylammelide Hydrolase (CPALDH)
   N-Cyclopropylammelide + H2O + H+ <=> Cyanuric acid + Cyclopropylamine  (cytosol)
   Genes: HMPREF9369_RS03260

10. 5,6-dihydro-5-fluorouracil amidohydrolase (DHFUAH)
   5,6-Dihydro-5-fluorouracil + H2O <=> alpha-Fluoro-beta-ureidopropionic acid + H+  (cytosol)
   Genes: HMPREF9369_RS01350

11. 5-deoxy-5-fluorocytidine aminohydrolase (DOFCAH)
   5-Deoxy-5-fluorocytidine + H2O + H+ <=> 5-Deoxy-5-fluorouridine + Ammonium  (cytosol)
   Genes: HMPREF9369_RS02285

12. 5-fluoromuconolactone lyase (decyclizing) (FMLL)
   2-Fluoro-cis,cis-muconate + H+ <=> 5-Fluoromuconolactone  (cytosol)
   Genes: WP_008701761.1

13. 5-fluorouridine monophosphate:diphosphate phospho-alpha-D-ribosyl-transferase (FUMNPRT)
   5-Fluorouracil + H+ + 5-Phospho-alpha-D-ribose 1-diphosphate <=> 5-Fluorouridine monophosphate + Diphosphate  (cytosol)
   Genes: WP_008700459.1 or HMPREF9369_RS06525

14. 3-(hydroxyamino)phenol hydroxymutase (HAPHM)
   3-Hydroxyaminophenol <=> Aminohydroquinone  (cytosol)
   Genes: WP_008702362.1

15. Trichloroethanol:NAD+ Oxidoreductase (HMR_7038), EC 1.1.1.1
   Chloral Hydrate + H+ + NADH => Trichloroethanol + H2O + NAD+  (cytosol)
   Genes: HMPREF9369_RS03685
   KEGG R07105

16. 2-Hydroxy-6-oxo-(2-aminophenyl)-hexa-2,4-dienoate benzoylhydrolase (HOAPHDBH)
   2-Hydroxy-6-oxo-(2-aminophenyl)-hexa-2,4-dienoate + H2O <=> anthranilate + H+ + 2-Oxopent-4-enoate  (cytosol)
   Genes: HMPREF9369_RS06715

17. 2-Hydroxy-6-oxo-6-(2-carboxyphenyl)-hexa-2,4-dienoate hydrolase (HOHDNTH)
   2-Hydroxy-6-oxo-6-(2-carboxyphenyl)-hexa-2,4-dienoate + H2O <=> H+ + 2-Oxopent-4-enoate + Phthalate  (cytosol)
   Genes: HMPREF9369_RS06715

18. 2-Hydroxy-6-oxo-octa-2,4-dienoate acylhydrolase (HOODAH)
   2-Hydroxy-6-oxo-octa-2,4-dienoate + H2O <=> H+ + 2-Oxopent-4-enoate + Propionate  (cytosol)
   Genes: HMPREF9369_RS06715

19. 4-hydroxy-5-phenyltetrahydro-1,3-oxazin-2-one:NAD+ oxidoreductase (HPTHOOR)
   4-Hydroxy-5-phenyltetrahydro-1,3-oxazin-2-one + NAD+ <=> 5-Phenyl-1,3-oxazinane-2,4-dione + H+ + NADH  (cytosol)
   Genes: HMPREF9369_RS03685

20. 4-Isopropenyl-2-oxy-cyclohexanecarboxyl-CoA Hydrolase (IPOCHCCOAH)
   4-Isopropenyl-2-ketocyclohexane-1-carboxyl-CoA + H2O <=> 3-Isopropenylpimelyl-CoA + H+  (cytosol)
   Genes: HMPREF9369_RS06715

21. ATP:5-methyldeoxycytidine-5-phosphate phosphotransferase (MDOCPPT)
   ATP + Deoxy-5-methylcytidylate <=> 5-Methyldeoxycytidine diphosphate + ADP  (cytosol)
   Genes: WP_008702281.1

22. 6-oxocyclohex-1-ene-1-carbonyl-CoA hydrolase (decyclizing) (OCHCCOAH)
   6-Ketoxycyclohex-1-ene-1-carboxyl-CoA + 2 H2O <=> 3-Hydroxypimelyl-CoA + H+  (cytosol)
   Genes: HMPREF9369_RS06715

23. 6-Oxo-2-hydroxy-7-(4-chlorophenyl)-3,8,8-trichloroocta-2E,4E,7E-trienoate hydrolase (OHTCOTH)
   6-Oxo-2-hydroxy-7-(4-chlorophenyl)-3,8,8-trichloroocta-2E,4E,7E- trienoate + H2O <=> 2-(4-Chlorophenyl)-3,3-dichloropropenoate + H+ + 2-Hydroxy-3-chloropenta-2,4-dienoate  (cytosol)
   Genes: HMPREF9369_RS06715

24. Penicillin hydrolase (PCNH)
   H2O + Penicillin <=> H+ + Penicilloic acid  (cytosol)
   Genes: HMPREF9369_RS01350

25. Penicillin G Hydrolase (PNCLNH)
   H2O + Penicillin G => Benzylpenicilloic acid + H+  (cytosol)
   Genes: HMPREF9369_RS01350

26. 2-phenyl-1,3-propanediol monocarbamate:NAD+ oxidoreductase (PPDMCOR)
   2-Phenyl-1,3-propanediol monocarbamate + NAD+ <=> 3-Carbamoyl-2-phenylpropionaldehyde + H+ + NADH  (cytosol)
   Genes: HMPREF9369_RS03685

27. Styrene-oxide isomerase (SOI)
   Styrene oxide <=> phenylacetaldehyde  (cytosol)
   Genes: WP_008700484.1

28. trans-3-Chloro-2-propene-1-ol:NAD+ oxidoreductase (TCLPOR)
   NAD+ + trans-3-Chloro-2-propene-1-ol <=> H+ + NADH + trans-3-Chloroallyl aldehyde  (cytosol)
   Genes: HMPREF9369_RS03685

29. 6-thioinosine 5-monophosphate:NAD+ oxidoreductase (TIMNPOR)
   6-Thioinosine 5-monophosphate + H2O + NAD+ <=> 6-Thioxanthine 5-monophosphate + H+ + NADH  (cytosol)
   Genes: WP_008700151.1

Genes: HMPREF9369_RS03685, WP_008701761.1, WP_008702665.1, HMPREF9369_RS00080, HMPREF9369_RS03260, HMPREF9369_RS01350, HMPREF9369_RS02285, WP_008700459.1, HMPREF9369_RS06525, WP_008702362.1, HMPREF9369_RS06715, WP_008702281.1, WP_008700484.1, WP_008700151.1